peptidoglycan recycling II in an organism or community that the file does not name
Subsystem of output_pathwaytools_CFT073 (PaulineGHG/aucomana), a genome-scale metabolic model of an organism or community that the file does not name. It holds 4 reactions and 7 genes.

1. N-acetylmuramoyl-L-alanine amidase amiC precursor (RXN0-5225)
   GlcNAc-1,6-anhMurNAc-L-Ala-γ-D-Glu-DAP-D-Ala + H2O -> N-acetyl-β-D-glucosamine-1,6-anhydro-N-acetyl-β-D-muramate + L-alanyl-γ-D-glutamyl-meso-2,6-diaminopimeloyl-D-alanine  (cytosol)
   Genes: (c2969) or (c1000) or (c3411) or (c5253)

2. Beta-hexosaminidase (RXN0-5226)
   N-acetyl-β-D-glucosamine-1,6-anhydro-N-acetyl-β-D-muramate + H2O -> N-acetyl-β-D-glucosamine + 1,6-anhydro-N-acetyl-β-muramate  (cytosol)
   Genes: c1380

3. Muramoyltetrapeptide carboxypeptidase (RXN0-5227)
   L-alanyl-γ-D-glutamyl-meso-2,6-diaminopimeloyl-D-alanine + H2O -> L-alanyl-γ-D-glutamyl-meso-diaminopimelate + D-alanine  (cytosol)
   Genes: c1641

4. UDP-N-acetylmuramate:L-alanyl-gamma-D-glutamyl- meso-diaminopimelate ligase (RXN0-2361)
   UDP-N-acetyl-α-D-muramate + L-alanyl-γ-D-glutamyl-meso-diaminopimelate + ATP -> H+ + UDP-N-acetyl-α-D-muramoyl-L-alanyl-γ-D-glutamyl-meso-2,6-diaminopimelate + ADP + phosphate  (cytosol)
   Genes: c5331

Genes: c5331, c2969, c1000, c3411, c5253, c1380, c1641